Model Exported from COBRA Toolbox (emilpaulitz/PCM): MetaCyc:purine deoxyribonucleosides salvage
Organism: an organism or community that the file does not name
6 reactions and 3 genes.

- Adenosine 5-triphosphate + dADP → Adenosine 5-diphosphate + dATP in the chloroplast. ATP:dADP phosphotransferase (EC 2.7.4.6), encoded by ATYo_0_5G61860.
- Adenosine 5-diphosphate + dADP → Adenosine 5-triphosphate + dAMP in the chloroplast. ATP:dAMP phosphotransferase (reversible), encoded by ATYo_0_5G35790.
- Adenosine 5-triphosphate + dAMP → Adenosine 5-diphosphate + dADP in the chloroplast. ATP:dAMP phosphotransferase, encoded by ATYo_0_5G35790.
- Adenosine 5-diphosphate + dADP → Adenosine 5-triphosphate + dAMP in the chloroplast. ATP:dAMP phosphotransferase (reversible), encoded by ATYo_0_5G46920.
- Adenosine 5-triphosphate + dAMP → Adenosine 5-diphosphate + dADP in the chloroplast. ATP:dAMP phosphotransferase, encoded by ATYo_0_5G46920.
- Adenosine 5-triphosphate + H+, proton + dGDP → Adenosine 5-diphosphate + dGTP in the chloroplast. ATP:dGDP phosphotransferase, encoded by ATYo_0_5G61860.

Genes: ATYo_0_5G61860, ATYo_0_5G35790, ATYo_0_5G46920